One subsystem of Bacteroides ovatus SD CMC 3f (cgj-tang/MAMBO_MCMC_run), a genome-scale metabolic model of Bacteroides ovatus SD CMC 3f: 3 reactions and 11 genes.
The model file names no subsystems; reactions are grouped by the subsystem or pathway that their identifiers have in BiGG, VMH, KEGG or MetaCyc, so a group may be only a fragment of its pathway.

1. ATP synthase (four protons for one ATP), EC 3.6.3.14
   ADP [cytosol] + 4 H+ [extracellular] + phosphate [cytosol] => ATP [cytosol] + H2O [cytosol] + 3 H+ [cytosol]
   Genes: 0000000.0.peg.1220 and 0000000.0.peg.1221 and 0000000.0.peg.1223 and 0000000.0.peg.1224 and 0000000.0.peg.1225 and 0000000.0.peg.1226 and 0000000.0.peg.1227 and 0000000.0.peg.1228

2. hydrogen:ferredoxin oxidoreductase, EC 1.12.7.2
   Reduced ferredoxin => Oxidized ferredoxin + Hydrogen  (cytosol)

3. Ammonia-forming cytochrome c nitrite reductase, periplasmic (Menaquinol), EC 1.7.2.2
   2 H+ [extracellular] + 3 Menaquinol 8 [cytosol] + Nitrite [extracellular] => 2 H2O [extracellular] + 3 Menaquinone 8 [cytosol] + Ammonium [extracellular]
   Genes: CUY_0389 and CUY_0388 and CUY_0387

Subsystem: Respiration